One subsystem of 1792311.0 (lanl/friendlyNets), a genome-scale metabolic model of Petroclostridium xylanilyticum: 5 reactions and 6 genes.
The model file names no subsystems; reactions are grouped by the subsystem or pathway that their identifiers have in BiGG, VMH, KEGG or MetaCyc, so a group may be only a fragment of its pathway.

reaction | equation | compartment | EC | gene rule | PMID
NAD-dependent threonine 4-phosphate dehydrogenase | 4-(Phosphonooxy)-threonine + NAD ⇌ 2-Amino-3-oxo-4-phosphonooxybutyrate + NADH + H+ | cytosol | 1.1.1.262 | WP_094550794.1 | -
O-Phospho-4-hydroxy-L-threonine phospho-lyase (adding water) | H2O + 4-(Phosphonooxy)-threonine → 4-Hydroxy-L-threonine + Phosphate | cytosol | 4.2.3.1 | WP_094546105.1 | -
Pyridoxal 5-phosphate synthase | L-Glutamine + Glyceraldehyde3-phosphate + D-Ribulose5-phosphate → 3 H2O + Phosphate + Pyridoxal phosphate + L-Glutamate + H+ | cytosol | - | WP_094547869.1 or WP_094547867.1 | -
pyridoxal-5'-phosphate phosphohydrolase | Pyridoxal phosphate + H2O → Pyridoxal + Phosphate | cytosol | 3.1.3.74 | WP_157910211.1 | -
O-Phospho-4-hydroxy-L-threonine:2-oxoglutarate aminotransferase | 2-Oxoglutarate + 4-(Phosphonooxy)-threonine ⇌ 2-Oxo-3-hydroxy-4-phosphobutanoate + L-Glutamate | cytosol | 2.6.1.52 | WP_094547071.1 | -

Subsystem: Vitamin B6 metabolism